Cardiolipin Biosynthesis CL(10:0/15:0/16:1(11Z)/25:0) (PW004813)

Organism: Saccharomyces cerevisiae S288C
Source: YMDB

Reactions of these enzymes among the pathway's metabolites
1. PA(10:0/15:0) + Hydrogen Ion + Cytidine triphosphate => Pyrophosphate + CDP-DG(10:0/15:0); enzyme: Phosphatidate cytidylyltransferase (CDS1), Phosphatidate cytidylyltransferase, mitochondrial (TAM41)
2. CDP-DG(10:0/15:0) + Glycerol 3-phosphate => PGP(16:0/16:0) + Hydrogen Ion + Cytidine monophosphate; enzyme: CDP-diacylglycerol--glycerol-3-phosphate 3-phosphatidyltransferase (PGS1)
3. PGP(16:0/16:0) + water => phosphate + PG(16:0/16:0); enzyme: Phosphatidylglycerophosphatase GEP4, mitochondrial (GEP4)
4. PG(16:0/16:0) + CDP-DG(16:1(11Z)/25:0) => Cytidine monophosphate + Hydrogen Ion + CL(10:0/15:0/16:1(11Z)/25:0); enzyme: Cardiolipin synthase (CRD1)
5. CL(10:0/15:0/16:1(11Z)/25:0) => 1-MLCL(0:0/16:0/16:0/16:0); enzyme: Cld1p (N1P9W4)
6. 2-MLCL(16:0/16:0/16:0/0:0) => CL(10:0/15:0/16:1(11Z)/25:0); enzyme: Taz1p (N1NWI7)

Proteins
Probable 1-acyl-sn-glycerol-3-phosphate acyltransferase (SLC1, YDL052C, P33333); Glycerol-3-phosphate O-acyltransferase 1 (GPT1, YBL011W, P32784); Glycerol-3-phosphate O-acyltransferase 2 (GPT2, YKR067W, P36148); Lysophospholipid acyltransferase (ALE1, YOR175C, Q08548); CDP-diacylglycerol--glycerol-3-phosphate 3-phosphatidyltransferase (PGS1, YCL004W, P25578); Phosphatidate cytidylyltransferase (CDS1, YBR029C, P38221); Cardiolipin synthase (CRD1, YDL142C, Q07560); Lipase 5 (TGL5, YOR081C, Q12043); Lipase 4 (TGL4, YKR089C, P36165); Phosphatidylglycerophosphatase GEP4, mitochondrial (GEP4, YHR100C, P38812); Taz1p (N1NWI7); Cld1p (N1P9W4); Mitochondrial distribution and morphology protein 35 (MDM35, YKL053C-A, O60200); Mitochondrial distribution and morphology protein 10 (MDM10, YAL010C, P18409); Maintenance of mitochondrial morphology protein 1 (MMM1, YLL006W, P41800); Mitochondrial distribution and morphology protein 34 (MDM34, YGL219C, P53083); Phosphatidate cytidylyltransferase, mitochondrial (TAM41, YGR046W, P53230); Protein UPS1, mitochondrial (UPS1, YLR193C, Q05776); Lysophosphatidic acid:oleoyl-CoA acyltransferase 1 (LOA1, YPR139C, Q06508); Mitochondrial distribution and morphology protein 12 (MDM12, YOL009C, Q92328)

Metabolites
Coenzyme A; Glycerol 3-phosphate; Pyrophosphate; LPA(16:0/0:0); Cytidine triphosphate; Palmityl-CoA; Dihydroxyacetone phosphate; Cytidine monophosphate; NADPH; NADP; hexadec-2-enoyl-CoA; palmitoyl-CoA; hydron; water; phosphate; PA(16:0/16:1(9Z)); CL(10:0/15:0/16:1(11Z)/25:0); 1-MLCL(0:0/16:0/16:0/16:0); 2-MLCL(16:0/16:0/16:0/0:0); CDP-DG(10:0/15:0); CDP-DG(16:1(11Z)/25:0); PA(10:0/15:0); PGP(16:0/16:0); PG(16:0/16:0); Glycerone phosphate